Clostridium difficile 630 (csbl/Jenior_CdifficileGENRE_2021): Reactions with no subsystem
Organism: Clostridioides difficile 630
55 reactions and 27 genes.

1. quinone reductase, EC 1.6.5.2, 1.6.5.3
   NADH + H+ + 2-Demethylmenaquinone 8 <=> NAD + 2-Demethylmenaquinol 8  (cytosol)
   Genes: 272563.8.peg.1886 or 272563.8.peg.2663

2. NAD kinase (dTTP), EC 2.7.1.23
   NADP + H+ + dTDP => NAD + TTP  (cytosol)
   Genes: 272563.8.peg.1101

3. DNA replication
   H2O + 4 ATP + dATP + 0.5 dGTP + 0.5 dCTP + TTP => 4 ADP + 4 Phosphate + PPi + DNA replication  (cytosol)

4. Biomass Reaction
   0.2 Cell Wall polymer + 0.2 Cofactor Pool + 20 H2O + 20 ATP + 0.05 Lipid + 0.4 Protein biosynthesis + 0.05 DNA replication + 0.15 RNA transcription => 20 ADP + 20 Phosphate + Biomass  (cytosol)

5. ADP:D-fructose-6-phosphate 1-phosphotransferase, EC 2.7.1.146
   ADP + D-fructose-6-phosphate <=> AMP + 2 H+ + D-fructose-1,6-bisphosphate  (cytosol)
   Genes: 272563.8.peg.320

6. D-glucose aldose-ketose-isomerase, EC 5.3.1.5
   D-Glucose <=> D-Fructose  (cytosol)
   Genes: 272563.8.peg.3208 or 272563.8.peg.3438

7. 2-deoxyglucose-6-phosphatase, EC 3.1.3.-, 3.1.3.68
   H2O + D-fructose-1-phosphate <=> Phosphate + D-Fructose  (cytosol)

8. CDP-diacylglycerol synthetase (n-C16:0), EC 2.7.7.41
   CTP + 1,2-dihexadecanoyl-sn-glycerol 3-phosphate <=> PPi + H+ + CDP-1,2-dihexadecanoylglycerol  (cytosol)
   Genes: 272563.8.peg.2247

9. Phosphatidylglycerol synthase (n-C16:0), EC 2.7.8.5
   Glycerol-3-phosphate + CDP-1,2-dihexadecanoylglycerol <=> CMP + Phosphatidylglycerophosphate dihexadecanoyl  (cytosol)
   Genes: 272563.8.peg.1394

10. Lipid composition
   0.005 Phosphatidylglycerol dioctadecanoyl + 0.005 Phosphatidylglycerophosphate ditetradecanoyl + 0.005 Phosphatidylglycerophosphate dihexadecanoyl + 0.005 Diglucosyl-1,2 dipalmitoylglycerol + 0.005 Diglucosyl-1,2 dimyristoylglycerol + 0.005 Monoglucosyl-1,2 dipalmitoylglycerol + 0.005 Monoglucosyl-1,2 dimyristoylglycerol => Lipid  (cytosol)

11. CDP-diacylglycerol synthetase (n-C14:0), EC 2.7.7.41
   CTP + 1,2-ditetradecanoyl-sn-glycerol 3-phosphate <=> PPi + H+ + CDP-1,2-ditetradecanoylglycerol  (cytosol)
   Genes: 272563.8.peg.2247

12. Phosphatidylglycerol synthase (n-C14:0), EC 2.7.8.5
   Glycerol-3-phosphate + CDP-1,2-ditetradecanoylglycerol <=> CMP + Phosphatidylglycerophosphate ditetradecanoyl  (cytosol)
   Genes: 272563.8.peg.1394

13. Glycolate oxidase
   Glycolate + 2-Demethylmenaquinone 8 => Glyoxalate + 2-Demethylmenaquinol 8  (cytosol)
   Genes: 272563.8.peg.1231

14. D-proline reductase, EC 1.21.4.1
   NADH + H+ + D-Proline => NAD + 5-Aminopentanoate  (cytosol)
   Genes: 272563.8.peg.3396 and (272563.8.peg.3394 or 272563.8.peg.3392) and (272563.8.peg.3396 or 272563.8.peg.3393)

15. 4-hydroxybutyrate CoA transferase
   Butyryl-CoA + 4-Hydroxybutanoate <=> Butyrate + 4-Hydroxybutyryl-CoA  (cytosol)
   Genes: 272563.8.peg.2456

16. RNA transcription
   H2O + 2 ATP + 0.5 GTP + 0.5 CTP + 0.5 UTP => 2 ADP + 2 Phosphate + PPi + RNA transcription  (cytosol)

17. Teichoic acid biosynthesis
   CDPglycerol + N-Acetyl-beta-D-mannosaminyl-1,4-N-acetyl-D- glucosaminyldiphosphoundecaprenol => CMP + Teichoic acid  (cytosol)
   Genes: 272563.8.peg.262

18. Cell wall biosynthesis
   0.05 Teichoic acid + 1.5 generic peptidoglycan (mass) => Cell Wall polymer  (cytosol)

19. Peptidoglycan synthesis
   H2O + 4 ATP + Undecaprenyl-diphospho-N-acetylmuramoyl-(N-acetylglucosamine)-L-alanyl-gamma-D-glutamyl-L-lysyl-D-alanyl-D-alanine + Undecaprenyl-diphospho-N-acetylmuramoyl--N-acetylglucosamine-L-ala-D-glu-meso-2-6-diaminopimeloyl-D-ala-D-ala => 4 ADP + 4 Phosphate + 0.5 D-Alanine + Bactoprenyl diphosphate + generic peptidoglycan (mass)  (cytosol)
   Genes: 272563.8.peg.2775

20. Phospholipase A2 (phosphatidate, n-C14:0) (periplasm), EC 3.1.1.4
   H2O + 1,2-ditetradecanoyl-sn-glycerol 3-phosphate <=> 2 H+ + Myristic acid + 1-tetradecanoyl-sn-glycerol 3-phosphate  (cytosol)

21. Lysophospholipase L1 (2-acylglycerophosphotidate, n-C14:0) (periplasm), EC 3.1.1.5
   H2O + 1-tetradecanoyl-sn-glycerol 3-phosphate <=> H+ + Glycerol-3-phosphate + Myristic acid  (cytosol)

22. Glycerophosphodiester phosphodiesterase (Glycerophosphoglycerol), EC 3.1.4.46
   H2O + Glycerophosphoglycerol <=> H+ + Glycerol-3-phosphate + Glycerol  (cytosol)
   Genes: 272563.8.peg.1473 or 272563.8.peg.1743

23. Lysophospholipase L1 (2-acylglycerophosphotidate, n-C16:0) (periplasm), EC 3.1.1.5
   H2O + 1-hexadecanoyl-sn-glycerol 3-phosphate <=> 2 H+ + Glycerol-3-phosphate + Palmitate  (cytosol)

24. Phospholipase A2 (phosphatidate, n-C16:0) (periplasm), EC 3.1.1.4
   H2O + 1,2-dihexadecanoyl-sn-glycerol 3-phosphate <=> H+ + Palmitate + 1-hexadecanoyl-sn-glycerol 3-phosphate  (cytosol)

25. fatty acid synthase (n-C18:0)
   2 NADPH + 3 H+ + Malonyl-CoA + Palmitate <=> H2O + 2 NADP + CoA + CO2 + ocdca  (cytosol)

26. Lysophospholipase L1 (2-acylglycerophosphoglycerol, n-C18:0) (periplasm), EC 3.1.1.5
   H2O + 1-Acyl-sn-glycero-3-phosphoglycerol octadecanoyl <=> H+ + ocdca + Glycerophosphoglycerol  (cytosol)

27. Phospholipase A2 (phosphatidylglycerol, n-C18:0) (periplasm), EC 3.1.1.4
   H2O + Phosphatidylglycerol dioctadecanoyl <=> H+ + ocdca + 1-Acyl-sn-glycero-3-phosphoglycerol octadecanoyl  (cytosol)

28. b-ketoacyl synthetase (palmitate, n-C16:0)
   14 NADPH + Acetyl-CoA + 20 H+ + 7 Malonyl-CoA <=> 6 H2O + 14 NADP + 8 CoA + 7 CO2 + Palmitate  (cytosol)

29. b-ketoacyl synthetase (n-C14:0)
   12 NADPH + Acetyl-CoA + 17 H+ + 6 Malonyl-CoA <=> 5 H2O + 12 NADP + 7 CoA + 6 CO2 + Myristic acid  (cytosol)

30. Nucleoside triphosphatase
   3 Phosphate + 3 H+ + Guanosine => 3 H2O + GTP  (cytosol)

31. (S)-dihydroorotate:NADP+ oxidoreductase, EC 1.3.1.15
   NADP + S-Dihydroorotate <=> NADPH + H+ + Orotate  (cytosol)

32. 2C-methyl-D-erythritol 2,4 cyclodiphosphate dehydratase
   NADH + H+ + 2-C-methyl-D-erythritol2-4-cyclodiphosphate => H2O + NAD + 1-Hydroxy-2-methyl-2-butenyl 4-diphosphate  (cytosol)

33. UDP-N-acetyl-D-glucosamine pyrophosphohydrolase (periplasm), EC 3.6.1.45
   H2O + UDP-N-acetylglucosamine <=> 2 H+ + UMP + N-Acetyl-D-glucosamine1-phosphate  (cytosol)

34. Nucleoside triphosphatase
   3 H2O + dGTP <=> 3 Phosphate + 3 H+ + Deoxyguanosine  (cytosol)

35. Phosphatidate phosphatase (n-C16:0), EC 3.1.3.4
   H2O + 1,2-dihexadecanoyl-sn-glycerol 3-phosphate <=> Phosphate + H+ + 1,2-Diacyl-sn-glycerol dihexadecanoyl  (cytosol)

36. palmitoyl-UDP-glucosyltransferase (monoglucosyl)
   UDP-glucose + 1,2-Diacyl-sn-glycerol dihexadecanoyl <=> UDP + Monoglucosyl-1,2 dipalmitoylglycerol  (cytosol)
   Genes: 272563.8.peg.2852

37. palmitoyl-UDP-glucosyltransferase (diglucosyl)
   UDP-glucose + Monoglucosyl-1,2 dipalmitoylglycerol <=> UDP + Diglucosyl-1,2 dipalmitoylglycerol  (cytosol)
   Genes: 272563.8.peg.2852

38. Phosphatidate phosphatase (n-C14:0), EC 3.1.3.4
   H2O + 1,2-ditetradecanoyl-sn-glycerol 3-phosphate <=> Phosphate + H+ + 1,2-Diacyl-sn-glycerol ditetradecanoyl  (cytosol)

39. myristoyl-UDP-glucosyltransferase (monoglucosyl)
   UDP-glucose + 1,2-Diacyl-sn-glycerol ditetradecanoyl <=> UDP + Monoglucosyl-1,2 dimyristoylglycerol  (cytosol)
   Genes: 272563.8.peg.2852

40. myristoyl-UDP-glucosyltransferase (diglucosyl)
   UDP-glucose + Monoglucosyl-1,2 dimyristoylglycerol <=> UDP + Diglucosyl-1,2 dimyristoylglycerol  (cytosol)
   Genes: 272563.8.peg.2852

41. Protein biosynthesis
   H2O + 20 ATP + 0.457 L-Lysyl-tRNA + 0.264 L-Alanyl-tRNA + 0.455 L-Leucyl-tRNA + 0.16 L-Arginyl-tRNA + 0.12 Gln-tRNA(Gln) + 0.314 Glycyl-tRNA(Gly) + 0.135 L-Methionyl-tRNA + 0.331 L-Seryl-tRNA(Ser) + 0.328 L-Valyl-tRNA(Val) + 0.137 L-Prolyl-tRNA(Pro) + 0.208 L-Tyrosyl-tRNA(Tyr) + 0.286 L-Aspartyl-tRNA(Asp) + 0.068 L-Histidyl-tRNA(His) + 0.248 L-Threonyl-tRNA(Thr) + 0.062 L-Cysteinyl-tRNA(Cys) + 0.498 L-Isoleucyl-tRNA(Ile) + 0.322 Asn-tRNA(Asn) + 0.219 L-Phenylalanyl-tRNA(Phe) + 0.032 L-Tryptophanyl-tRNA(Trp) + 0.367 Glu-tRNA(Gln) => 20 ADP + 20 Phosphate + Protein biosynthesis  (cytosol)

42. Gly-Cys aminopeptidase, EC 3.4.11.2
   H2O + Gly-Cys => Glycine + L-Cysteine  (cytosol)
   Genes: 272563.8.peg.1365 or 272563.8.peg.2607 or 272563.8.peg.2736 or 272563.8.peg.2464

43. Glycine reductase, EC 1.21.4.2
   Phosphate + Glycine + H+ + trdrd <=> H2O + NH3 + Acetylphosphate + trdox  (cytosol)
   Genes: 272563.8.peg.2469

44. Gly-Phe aminopeptidase, EC 3.4.11.2
   H2O + Gly-Phe => Glycine + L-Phenylalanine  (cytosol)
   Genes: 272563.8.peg.1365 or 272563.8.peg.2607 or 272563.8.peg.2736 or 272563.8.peg.2464

45. aminopeptidase (ala-his)
   H2O + L-ala-L-his => L-Alanine + L-Histidine  (cytosol)
   Genes: 272563.8.peg.1365 or 272563.8.peg.2607 or 272563.8.peg.2736 or 272563.8.peg.2464

46. aminopeptidase (gly-met)
   H2O + gly-L-met => Glycine + L-Methionine  (cytosol)
   Genes: 272563.8.peg.1365 or 272563.8.peg.2607 or 272563.8.peg.2736 or 272563.8.peg.2464

47. aminopeptidase (gly-asn)
   H2O + gly-L-asn => Glycine + L-Asparagine  (cytosol)
   Genes: 272563.8.peg.1365 or 272563.8.peg.2607 or 272563.8.peg.2736 or 272563.8.peg.2464

48. aminopeptidase (gly-gln)
   H2O + gly-L-gln => Glycine + L-Glutamine  (cytosol)
   Genes: 272563.8.peg.1365 or 272563.8.peg.2607 or 272563.8.peg.2736 or 272563.8.peg.2464

49. 5-formyltetrahydrofolate cyclo-ligase
   2 H2O + ATP + 10-Formyltetrahydrofolate <=> O2 + ADP + Phosphate + H+ + 5-Methyltetrahydrofolate  (cytosol)

50. aminopeptidase (ala-gly)
   2 H2O + L-ala-gly => Glycine + L-Alanine + 5 H+  (cytosol)
   Genes: 272563.8.peg.1365 or 272563.8.peg.2607 or 272563.8.peg.2736 or 272563.8.peg.2464

51. pyruvate ferredoxin oxidoreductase, EC 1.2.7.1
   CO2 + Acetyl-CoA + H+ + Reducedferredoxin <=> CoA + Pyruvate + Oxidizedferredoxin  (cytosol)
   Genes: 272563.8.peg.2806

52. 2-oxoisovalerate ferredoxin reductase
   CoA + 3-Methyl-2-oxobutanoate + 2 Oxidizedferredoxin => CO2 + H+ + Isobutyryl-CoA + 2 Reducedferredoxin  (cytosol)
   Genes: 272563.8.peg.2313 and 272563.8.peg.2314

53. Cofactor Pool
   0.005 ATP + 0.005 NAD + 0.005 NADH + 0.005 NADPH + 0.005 NADP + 0.005 ADP + 0.5 Phosphate + 0.0005 CoA + 0.005 PPi + 0.0005 FAD + 0.005 Acetyl-CoA + 0.005 Mn2+ + 0.005 GDP + 0.005 GTP + 0.005 Ca2+ + 0.005 Cl- + 0.005 BIOT + 0.005 Nicotinamide + 0.005 Co2+ + 0.005 K+ + 0.005 Riboflavin + 0.005 Mg + 0.005 Pyridoxol + 0.005 Thiamin + 0.005 Folate + 0.005 ABEE + 0.005 PAN + 0.005 Na+ + 0.005 Fe2+ => Cofactor Pool  (cytosol)

54. Fatty acid oxidation (n-C16:1)
   7 H2O + ATP + 7 NAD + 8 CoA + 6 FAD + hexadecenoate => 7 NADH + PPi + AMP + 8 Acetyl-CoA + 2 H+ + 6 FADH2  (cytosol)

55. b-ketoacyl synthetase (n-C16:1)
   13 NADPH + Acetyl-CoA + 19 H+ + 7 Malonyl-CoA <=> 6 H2O + 13 NADP + 8 CoA + 7 CO2 + hexadecenoate  (cytosol)